iZ_1308 (pascalaldo/bigg_models_data): Murein Recycling
Organism: an organism or community that the file does not name
38 reactions and 29 genes.

reaction | equation | compartment | EC | gene rule | PMID
ALAALAD: D-alanine-D-alanine dipeptidase | D-Alanyl-D-alanine + H2O => 2 D-Alanine | cytosol | 3.4.13.22 | Z2222 | -
MDDEP2pp: murein D,D-endopeptidase (murein3px4p) (periplasm) | two disacharide linked murein units, tripeptide crosslinked tetrapeptide (A2pm->D-ala) (middle of chain) + H2O => two linked disacharide tetrapeptide and tripeptide murein units (uncrosslinked, middle of chain) | periplasm | - | Z4544 or Z3591 or Z3383 | -
MLTGY2pp: murein lytic transglycosylase (murein4p3p) (periplasm) | two linked disacharide tetrapeptide and tripeptide murein units (uncrosslinked, middle of chain) => N-Acetyl-D-glucosamine(anhydrous)N-Acetylmuramyl-tripeptide + N-Acetyl-D-glucosamine(anhydrous)N-Acetylmuramyl-tetrapeptide | periplasm | - | Z1956 or Z3838 or Z4308 or Z5994 or Z4130 or Z4004 | -
AGM3PApp: N-Acetyl-D-glucosamine(anhydrous)N-Acetylmuramyl-tripeptide amidase (periplasm) | N-Acetyl-D-glucosamine(anhydrous)N-Acetylmuramyl-tripeptide + H2O => N-Acetyl-D-glucosamine(anhydrous)N-Acetylmuramic acid + L-alanine-D-glutamate-meso-2,6-diaminoheptanedioate | periplasm | - | Z3700 or Z4134 or Z5776 | -
3PEPTabcpp: tripeptide (LalaDgluMdap) transport via ABC system (periplasm) | H2O [cytosol] + ATP [cytosol] + L-alanine-D-glutamate-meso-2,6-diaminoheptanedioate [periplasm] => L-alanine-D-glutamate-meso-2,6-diaminoheptanedioate [cytosol] + H+ [cytosol] + Phosphate [cytosol] + ADP [cytosol] | several | - | Z2438 and Z2020 and Z2021 and Z2022 and Z2023 | -
LADGMDH: L-alanyl-gamma-D-glutamyl-meso-diaminopimelate hydrolase | H2O + L-alanine-D-glutamate-meso-2,6-diaminoheptanedioate => meso-2,6-Diaminoheptanedioate + L-alanine-D-glutamate | cytosol | - | Z2448 | -
ALAGLUE: L-alanyl-gamma-glutamate epimerase | L-alanine-D-glutamate <=> L-alanine-L-glutamate | cytosol | 5.1.1.20 | Z2450 | -
LALGP: L-alanyl-gamma-L-glutamate peptidase | H2O + L-alanine-L-glutamate => L-Alanine + L-Glutamate | cytosol | 3.4.13.18 | Z0298 | -
UM3PL: UDP-N-acetylmuramate:L-alanyl-gamma-D-glutamyl-meso-diaminopimelate ligase | ATP + L-alanine-D-glutamate-meso-2,6-diaminoheptanedioate + UDP-N-acetylmuramate => UDP-N-acetylmuramoyl-L-alanyl-D-gamma-glutamyl-meso-2,6-diaminopimelate + H+ + Phosphate + ADP | cytosol | - | Z5843 | -
AGMt2pp: GlcNAc-anhMurNAc transport in via proton symport (periplasm) | H+ [periplasm] + N-Acetyl-D-glucosamine(anhydrous)N-Acetylmuramic acid [periplasm] => N-Acetyl-D-glucosamine(anhydrous)N-Acetylmuramic acid [cytosol] + H+ [cytosol] | several | - | Z0536 | -
AGMH: N-Acetyl-D-glucosamine(anhydrous)N-Acetylmuramyl beta -1,4-N-acetylglucosaminidase | H2O + N-Acetyl-D-glucosamine(anhydrous)N-Acetylmuramic acid => 1,6-anhydrous-N-Acetylmuramate + N-Acetyl-D-glucosamine | cytosol | - | Z1746 | -
ACGAMK: N-acetylglucosamine kinase | N-Acetyl-D-glucosamine + ATP => N-Acetyl-D-glucosamine 6-phosphate + H+ + ADP | cytosol | 2.7.1.59 | Z1760 | -
ANHMK: 1,6-anhydrous-N-Acetylmuramate kinase | 1,6-anhydrous-N-Acetylmuramate + H2O + ATP => N-acetylmuramate 6-phosphate + H+ + ADP | cytosol | - | Z2654 | -
AGM3Pt2pp: GlcNAc-anhMurNAc tripeptide transport in via proton symport (periplasm) | H+ [periplasm] + N-Acetyl-D-glucosamine(anhydrous)N-Acetylmuramyl-tripeptide [periplasm] => N-Acetyl-D-glucosamine(anhydrous)N-Acetylmuramyl-tripeptide [cytosol] + H+ [cytosol] | several | - | Z0536 | -
AGM3PA: N-Acetyl-D-glucosamine(anhydrous)N-Acetylmuramyl-tripeptide amidase | H2O + N-Acetyl-D-glucosamine(anhydrous)N-Acetylmuramyl-tripeptide => L-alanine-D-glutamate-meso-2,6-diaminoheptanedioate + N-Acetyl-D-glucosamine(anhydrous)N-Acetylmuramic acid | cytosol | - | Z0120 | -
AGM3PH: N-Acetyl-D-glucosamine(anhydrous)N-Acetylmuramyl-tripeptide beta -1,4-N-acetylglucosaminidase | N-Acetyl-D-glucosamine(anhydrous)N-Acetylmuramyl-tripeptide + H2O => N-Acetyl-D-glucosamine + 1,6-anhydrous-N-Acetylmuramyl-tripeptide | cytosol | - | Z1746 | -
AM3PA: anhydrous-N-Acetylmuramyl-tripeptide amidase | H2O + 1,6-anhydrous-N-Acetylmuramyl-tripeptide => 1,6-anhydrous-N-Acetylmuramate + L-alanine-D-glutamate-meso-2,6-diaminoheptanedioate | cytosol | - | Z0120 | -
AGM4PApp: N-Acetyl-D-glucosamine(anhydrous)N-Acetylmuramyl-tetrapeptide amidase (periplasm) | N-Acetyl-D-glucosamine(anhydrous)N-Acetylmuramyl-tetrapeptide + H2O => L-alanine-D-glutamate-meso-2,6-diaminoheptanedioate-D-alanine + N-Acetyl-D-glucosamine(anhydrous)N-Acetylmuramic acid | periplasm | - | Z3700 or Z4134 or Z5776 | -
4PCPpp: tetrapeptide L,D-carboxypeptidase (periplasm) | H2O + L-alanine-D-glutamate-meso-2,6-diaminoheptanedioate-D-alanine => D-Alanine + L-alanine-D-glutamate-meso-2,6-diaminoheptanedioate | periplasm | - | - | -
4PEPTabcpp: tetrapeptide (LalaDgluMdapDala) transport via ABC system (periplasm) | H2O [cytosol] + ATP [cytosol] + L-alanine-D-glutamate-meso-2,6-diaminoheptanedioate-D-alanine [periplasm] => L-alanine-D-glutamate-meso-2,6-diaminoheptanedioate-D-alanine [cytosol] + H+ [cytosol] + ADP [cytosol] + Phosphate [cytosol] | several | - | Z2019 and Z2020 and Z2021 and Z2022 and Z2023 | -
4PCP: tetrapeptide L,D-carboxypeptidase | L-alanine-D-glutamate-meso-2,6-diaminoheptanedioate-D-alanine + H2O => D-Alanine + L-alanine-D-glutamate-meso-2,6-diaminoheptanedioate | cytosol | - | Z1955 | -
UM4PL: UDP-N-acetylmuramate:L-alanyl-gamma-D-glutamyl-meso-diaminopimelate-D-alanine ligase | L-alanine-D-glutamate-meso-2,6-diaminoheptanedioate-D-alanine + ATP + UDP-N-acetylmuramate => UDP-N-acetylmuramoyl-L-alanyl-D-gamma-glutamyl-meso-2,6-diaminopimelate-D-alanine + H+ + Phosphate + ADP | cytosol | - | Z5843 | -
UM4PCP: UDP-N-acetylmuramoyl-L-alanyl-D-gamma-glutamyl-meso-2,6-diaminopimelate-D-alanine L,D-carboxypeptidase | UDP-N-acetylmuramoyl-L-alanyl-D-gamma-glutamyl-meso-2,6-diaminopimelate-D-alanine + H2O => UDP-N-acetylmuramoyl-L-alanyl-D-gamma-glutamyl-meso-2,6-diaminopimelate + D-Alanine | cytosol | - | Z1955 | -
AGM4PCPpp: N-Acetyl-D-glucosamine(anhydrous)N-Acetylmuramyl-tetrapeptide L,D-carboxypeptidase (periplasmic) | N-Acetyl-D-glucosamine(anhydrous)N-Acetylmuramyl-tetrapeptide + H2O => N-Acetyl-D-glucosamine(anhydrous)N-Acetylmuramyl-tripeptide + D-Alanine | periplasm | - | - | -
AGM4Pt2pp: GlcNAc-anhMurNAc tetrapeptide transport in via proton symport (periplasm) | H+ [periplasm] + N-Acetyl-D-glucosamine(anhydrous)N-Acetylmuramyl-tetrapeptide [periplasm] => N-Acetyl-D-glucosamine(anhydrous)N-Acetylmuramyl-tetrapeptide [cytosol] + H+ [cytosol] | several | - | Z0536 | -
AGM4PA: N-Acetyl-D-glucosamine(anhydrous)N-Acetylmuramyl-tetrapeptide amidase | N-Acetyl-D-glucosamine(anhydrous)N-Acetylmuramyl-tetrapeptide + H2O => L-alanine-D-glutamate-meso-2,6-diaminoheptanedioate-D-alanine + N-Acetyl-D-glucosamine(anhydrous)N-Acetylmuramic acid | cytosol | - | Z0120 | -
AGM4PCP: N-Acetyl-D-glucosamine(anhydrous)N-Acetylmuramyl-tetrapeptide L,D-carboxypeptidase | N-Acetyl-D-glucosamine(anhydrous)N-Acetylmuramyl-tetrapeptide + H2O => D-Alanine + N-Acetyl-D-glucosamine(anhydrous)N-Acetylmuramyl-tripeptide | cytosol | - | Z1955 | -
AGM4PH: N-Acetyl-D-glucosamine(anhydrous)N-Acetylmuramyl-tetrapeptide beta -1,4-N-acetylglucosaminidase | N-Acetyl-D-glucosamine(anhydrous)N-Acetylmuramyl-tetrapeptide + H2O => N-Acetyl-D-glucosamine + 1,6-anhydrous-N-Acetylmuramyl-tetrapeptide | cytosol | - | Z1746 | -
AM4PA: anhydrous-N-Acetylmuramyl-tetrapeptide amidase | H2O + 1,6-anhydrous-N-Acetylmuramyl-tetrapeptide => L-alanine-D-glutamate-meso-2,6-diaminoheptanedioate-D-alanine + 1,6-anhydrous-N-Acetylmuramate | cytosol | - | Z0120 | -
AM4PCP: anhydrous-N-Acetylmuramyl-tetrapeptide L,D-carboxypeptidase | H2O + 1,6-anhydrous-N-Acetylmuramyl-tetrapeptide => 1,6-anhydrous-N-Acetylmuramyl-tripeptide + D-Alanine | cytosol | - | Z1955 | -
MDDEP3pp: murein D,D-endopeptidase (murein5px4p) (periplasm) | two disacharide linked murein units, pentapeptide crosslinked tetrapeptide (A2pm->D-ala) (middle of chain) + H2O => two linked disacharide pentapeptide and tetrapeptide murein units (uncrosslinked, middle of chain) | periplasm | - | Z4544 or Z3591 or Z3383 | -
MDDEP4pp: murein D,D-endopeptidase (murein4px4px4p) (periplasm) | H2O + three disacharide linked murein units (tetrapeptide crosslinked tetrapeptide (A2pm->D-ala) & tetrapeptide corsslinked tetrapeptide (A2pm->D-ala)) (middle of chain) => three disacharide linked murein units (tetrapeptide crosslinked tetrapeptide (A2pm->D-ala), one uncrosslinked tetrapaptide) (middle of chain) | periplasm | - | Z4544 or Z3591 or Z3383 | -
MLTGY4pp: murein lytic transglycosylase (murein4px4p4p) (periplasm) | three disacharide linked murein units (tetrapeptide crosslinked tetrapeptide (A2pm->D-ala), one uncrosslinked tetrapaptide) (middle of chain) => two disacharide linked murein units, tetrapeptide corsslinked tetrapeptide (A2pm->D-ala) (middle of chain) + N-Acetyl-D-glucosamine(anhydrous)N-Acetylmuramyl-tetrapeptide | periplasm | - | Z4004 or Z1956 or Z4308 or Z3838 or Z5994 or Z4130 | -
MDDEP1pp: murein D,D-endopeptidase (murein4px4p) (periplasm) | H2O + two disacharide linked murein units, tetrapeptide corsslinked tetrapeptide (A2pm->D-ala) (middle of chain) => two linked disacharide tetrapeptide murein units (uncrosslinked, middle of chain) | periplasm | - | Z4544 or Z3591 or Z3383 | -
MLTGY1pp: murein lytic transglycosylase (murein4p4p) (periplasm) | two linked disacharide tetrapeptide murein units (uncrosslinked, middle of chain) => 2 N-Acetyl-D-glucosamine(anhydrous)N-Acetylmuramyl-tetrapeptide | periplasm | - | Z3838 or Z4308 or Z5994 or Z4130 or Z4004 or Z1956 | -
MLDEP1pp: murein L,D-endopeptidase (murein3px3p) (periplasm) | two disacharide linked murein units, tripeptide crosslinked tripeptide (A2pm->A2pm) (middle of chain) + H2O => two linked disacharide tripeptide murein units (uncrosslinked, middle of chain) | periplasm | - | - | -
MLTGY3pp: murein lytic transglycosylase (murein3p3p) (periplasm) | two linked disacharide tripeptide murein units (uncrosslinked, middle of chain) => 2 N-Acetyl-D-glucosamine(anhydrous)N-Acetylmuramyl-tripeptide | periplasm | - | Z1956 or Z4308 or Z3838 or Z5994 or Z4130 or Z4004 | -
MLDEP2pp: murein L,D-endopeptidase (murein5px3p) (periplasm) | two disacharide linked murein units, pentapeptide corsslinked tripeptide (A2pm->A2pm) (middle of chain) + H2O => two linked disacharide pentapeptide and tripeptide murein units (uncrosslinked, middle of chain) | periplasm | - | - | -

Genes: Z2438, Z2020, Z2021, Z2022, Z2023, Z1955, Z2019, Z1760, Z0120, Z3700, Z4134, Z5776, Z1746, Z0536, Z2222, Z2450, Z2654, Z2448, Z0298, Z4544, Z3591, Z3383, Z3838, Z4308, Z5994, Z4130, Z4004, Z1956, Z5843